Synthesis and degradation of ketone bodies in Plasmodium falciparum (isolate HB3)
Subsystem of Path2Models BMID000000141246, a genome-scale metabolic model of Plasmodium falciparum (isolate HB3). It holds 1 reaction and 1 gene.
The model assigns no subsystems; reactions are grouped by the KEGG pathway of their KEGG reaction, so a group may be only a fragment of its pathway. Arrows are two-way because the pipeline did not curate directions.

1. Acetyl-CoA:acetyl-CoA C-acetyltransferase (MNXR341_i), EC 2.3.1.16, 2.3.1.9
   CoA + acetoacetyl-CoA(4-) <-> 2 acetyl-CoA(4-)  (intracellular)
   Genes: PFHG_03391